Pathway: Metabolic pathways - Listeria monocytogenes WSLC1001 (serotype 1/2a) (part 3 of 6)
KEGG pathway lmow01100
Organism: Listeria monocytogenes WSLC1001 (serotype 1/2a) (Prokaryotes > Bacteria > Bacilli > Listeria)
Projected from a reference pathway through KEGG orthologs, so not all of it need apply to this organism.

[Pyruvate oxidation, pyruvate => acetyl-CoA (module M00307, complete in this genome)]
Alternative to steps 1-3: Pyruvate <=> Acetyl-CoA. Pyruvate + CoA + NAD+ <=> Acetyl-CoA + CO2 + NADH + H+ (R00209, EC 1.2.1.104). Catalysed by pyruvate dehydrogenase E1 component subunit alpha: AX10_13835; pyruvate dehydrogenase E1 component subunit beta: AX10_13840; dihydrolipoyl dehydrogenase: AX10_00930, AX10_13850; pyruvate dehydrogenase E2 component (dihydrolipoyllysine-residue acetyltransferase): AX10_13845. Alternatively: 2 Reduced ferredoxin + Acetyl-CoA + CO2 + 2 H+ <=> 2 Oxidized ferredoxin + Pyruvate + CoA (R01196, EC 1.2.7.1). Catalysed by pyruvate-ferredoxin/flavodoxin oxidoreductase: AX10_12675. Alternatively: Pyruvate + CoA + Oxidized flavodoxin <=> Acetyl-CoA + CO2 + Reduced flavodoxin (R10866, EC 1.2.8.1). Catalysed by pyruvate-ferredoxin/flavodoxin oxidoreductase: AX10_12675.
(4) Enzyme N6-(dihydrolipoyl)lysine <=> Enzyme N6-(lipoyl)lysine. Enzyme N6-(dihydrolipoyl)lysine + NAD+ <=> Enzyme N6-(lipoyl)lysine + NADH + H+ (R07618, EC 1.8.1.4). Catalysed by dihydrolipoyl dehydrogenase: AX10_00930, AX10_13850.

[dTDP-L-Rha biosynthesis, Glc-1P => dTDP-L-Rha (module M00793, complete in this genome)]
(1) D-Glucose 1-phosphate <=> dTDP-glucose. dTTP + D-Glucose 1-phosphate <=> Diphosphate + dTDP-glucose (R02328, EC 2.7.7.24). Catalysed by glucose-1-phosphate thymidylyltransferase: AX10_13985.
(2) dTDP-glucose <=> dTDP-4-oxo-6-deoxy-D-glucose. dTDP-glucose <=> dTDP-4-oxo-6-deoxy-D-glucose + H2O (R06513, EC 4.2.1.46). Catalysed by dTDP-glucose 4,6-dehydratase: AX10_13995.
(3) dTDP-4-oxo-6-deoxy-D-glucose <=> dTDP-4-dehydro-beta-L-rhamnose (R06514, EC 5.1.3.13). Catalysed by dTDP-4-dehydrorhamnose 3,5-epimerase: AX10_13990.
(4) dTDP-4-dehydro-beta-L-rhamnose <=> dTDP-L-rhamnose. dTDP-L-rhamnose + NADP+ <=> dTDP-4-dehydro-beta-L-rhamnose + NADPH + H+ (R02777, EC 1.1.1.133). Catalysed by dTDP-4-dehydrorhamnose reductase: AX10_14000.

[Thiamine salvage pathway, HMP/HET => TMP (module M00899, complete in this genome)]
(1) 5-(2-Hydroxyethyl)-4-methylthiazole <=> 4-Methyl-5-(2-phosphooxyethyl)thiazole. ATP + 5-(2-Hydroxyethyl)-4-methylthiazole <=> ADP + 4-Methyl-5-(2-phosphooxyethyl)thiazole (R04448, EC 2.7.1.50). Catalysed by hydroxyethylthiazole kinase: AX10_10140.
(2) New starting compound: 4-Amino-5-hydroxymethyl-2-methylpyrimidine <=> 4-Amino-2-methyl-5-(phosphooxymethyl)pyrimidine. ATP + 4-Amino-5-hydroxymethyl-2-methylpyrimidine <=> ADP + 4-Amino-2-methyl-5-(phosphooxymethyl)pyrimidine (R03471, EC 2.7.1.49). Catalysed by hydroxymethylpyrimidine/phosphomethylpyrimidine kinase: AX10_10145.
(3) 4-Amino-2-methyl-5-(phosphooxymethyl)pyrimidine <=> 4-Amino-5-hydroxymethyl-2-methylpyrimidine diphosphate. ATP + 4-Amino-2-methyl-5-(phosphooxymethyl)pyrimidine <=> ADP + 4-Amino-5-hydroxymethyl-2-methylpyrimidine diphosphate (R04509, EC 2.7.4.7). Catalysed by hydroxymethylpyrimidine/phosphomethylpyrimidine kinase: AX10_10145.
(4) 4-Amino-5-hydroxymethyl-2-methylpyrimidine diphosphate + 4-Methyl-5-(2-phosphooxyethyl)thiazole <=> Thiamin monophosphate. 4-Amino-5-hydroxymethyl-2-methylpyrimidine diphosphate + 4-Methyl-5-(2-phosphooxyethyl)thiazole <=> Diphosphate + Thiamin monophosphate (R03223, EC 2.5.1.3). Catalysed by thiamine-phosphate pyrophosphorylase: thiE (AX10_10150).

[C10-C20 isoprenoid biosynthesis, bacteria (module M00364, complete in this genome)]
(1) Dimethylallyl diphosphate + Isopentenyl diphosphate <=> Geranyl diphosphate. Dimethylallyl diphosphate + Isopentenyl diphosphate <=> Diphosphate + Geranyl diphosphate (R01658, EC 2.5.1.1). Catalysed by geranylgeranyl diphosphate synthase, type II: AX10_00890.
(2) Geranyl diphosphate + Isopentenyl diphosphate <=> trans,trans-Farnesyl diphosphate. Geranyl diphosphate + Isopentenyl diphosphate <=> Diphosphate + trans,trans-Farnesyl diphosphate (R02003, EC 2.5.1.10). Catalysed by geranylgeranyl diphosphate synthase, type II: AX10_00890.
(3) trans,trans-Farnesyl diphosphate + Isopentenyl diphosphate <=> Geranylgeranyl diphosphate. trans,trans-Farnesyl diphosphate + Isopentenyl diphosphate <=> Diphosphate + Geranylgeranyl diphosphate (R02061, EC 2.5.1.29). Catalysed by geranylgeranyl diphosphate synthase, type II: AX10_00890.

[Proline biosynthesis, glutamate => proline (module M00015, complete in this genome)]
(1) L-Glutamate <=> L-Glutamyl 5-phosphate. ATP + L-Glutamate <=> ADP + L-Glutamyl 5-phosphate (R00239, EC 2.7.2.11). Catalysed by glutamate 5-kinase: AX10_00375.
(2) L-Glutamyl 5-phosphate <=> L-Glutamate 5-semialdehyde. L-Glutamate 5-semialdehyde + Orthophosphate + NADP+ <=> L-Glutamyl 5-phosphate + NADPH + H+ (R03313, EC 1.2.1.41). Catalysed by glutamate-5-semialdehyde dehydrogenase: proA (AX10_00370).
(3) L-Glutamate 5-semialdehyde <=> (S)-1-Pyrroline-5-carboxylate. L-Glutamate 5-semialdehyde <=> (S)-1-Pyrroline-5-carboxylate + H2O (R03314). Non-enzymatic.
(4) (S)-1-Pyrroline-5-carboxylate <=> L-Proline. L-Proline + NADP+ <=> (S)-1-Pyrroline-5-carboxylate + NADPH + H+ (R01251, EC 1.5.1.2). Catalysed by pyrroline-5-carboxylate reductase: AX10_01015, AX10_10545.

[UDP-Glc biosynthesis, Glc => UDP-Glc (module M00549, complete in this genome)]
(1) alpha-D-Glucose <=> alpha-D-Glucose 6-phosphate. Reaction R01786 (AX10_00770), as in step 1 of module M00001.
(2) alpha-D-Glucose 6-phosphate <=> D-Glucose 1-phosphate. D-Glucose 1-phosphate <=> alpha-D-Glucose 6-phosphate (R00959, EC 5.4.2.2). Catalysed by phosphoglucomutase: AX10_06445.
(3) D-Glucose 1-phosphate <=> UDP-glucose. UTP + D-Glucose 1-phosphate <=> Diphosphate + UDP-glucose (R00289, EC 2.7.7.9). Catalysed by UTP--glucose-1-phosphate uridylyltransferase: AX10_13970.

[Arginine biosynthesis, ornithine => arginine (module M00844, complete in this genome)]
(1) Carbamoyl phosphate + L-Ornithine <=> L-Citrulline. Carbamoyl phosphate + L-Ornithine <=> Orthophosphate + L-Citrulline (R01398, EC 2.1.3.3). Catalysed by ornithine carbamoyltransferase: AX10_02020.
(2) L-Citrulline + L-Aspartate <=> N-(L-Arginino)succinate. ATP + L-Citrulline + L-Aspartate <=> AMP + Diphosphate + N-(L-Arginino)succinate (R01954, EC 6.3.4.5). Catalysed by argininosuccinate synthase: AX10_04695.
(3) N-(L-Arginino)succinate <=> L-Arginine + Fumarate. N-(L-Arginino)succinate <=> Fumarate + L-Arginine (R01086, EC 4.3.2.1). Catalysed by argininosuccinate lyase: AX10_04700.

[Cysteine biosynthesis, serine => cysteine (module M00021, complete in this genome)]
(1) L-Serine <=> O-Acetyl-L-serine. L-Serine + Acetyl-CoA <=> O-Acetyl-L-serine + CoA (R00586, EC 2.3.1.30). Catalysed by serine O-acetyltransferase: AX10_09720.
(2) O-Acetyl-L-serine + Hydrogen sulfide <=> L-Cysteine. O-Acetyl-L-serine + Hydrogen sulfide <=> L-Cysteine + Acetate (R00897, EC 2.5.1.47). Catalysed by cysteine synthase: AX10_09570.

[Phosphate acetyltransferase-acetate kinase pathway, acetyl-CoA => acetate (module M00579, complete in this genome)]
(1) Acetyl-CoA <=> Acetyl phosphate. Acetyl-CoA + Orthophosphate <=> CoA + Acetyl phosphate (R00230, EC 2.3.1.8). Catalysed by phosphate acetyltransferase: eutD (AX10_04770).
(2) Acetyl phosphate <=> Acetate. ATP + Acetate <=> ADP + Acetyl phosphate (R00315, EC 2.7.2.1). Catalysed by acetate kinase: AX10_01990, AX10_14345.

[Tetrahydrofolate biosynthesis, GTP => THF (module M00126, partly present)]
(1) GTP <=> Formamidopyrimidine nucleoside triphosphate. GTP + H2O <=> Formamidopyrimidine nucleoside triphosphate (R00428, EC 3.5.4.16). Catalysed by GTP cyclohydrolase IA: AX10_03905.
(2) Formamidopyrimidine nucleoside triphosphate <=> 2,5-Diaminopyrimidine nucleoside triphosphate. Formamidopyrimidine nucleoside triphosphate + H2O <=> 2,5-Diaminopyrimidine nucleoside triphosphate + Formate (R05046, EC 3.5.4.16). Catalysed by GTP cyclohydrolase IA: AX10_03905.
(3) 2,5-Diaminopyrimidine nucleoside triphosphate <=> 2,5-Diamino-6-(5'-triphosphoryl-3',4'-trihydroxy-2'-oxopentyl)-amino-4-oxopyrimidine (R05048, EC 3.5.4.16). Catalysed by GTP cyclohydrolase IA: AX10_03905.
(4) 2,5-Diamino-6-(5'-triphosphoryl-3',4'-trihydroxy-2'-oxopentyl)-amino-4-oxopyrimidine <=> 7,8-Dihydroneopterin 3'-triphosphate. 7,8-Dihydroneopterin 3'-triphosphate + H2O <=> 2,5-Diamino-6-(5'-triphosphoryl-3',4'-trihydroxy-2'-oxopentyl)-amino-4-oxopyrimidine (R04639, EC 3.5.4.16). Catalysed by GTP cyclohydrolase IA: AX10_03905.
(5) 7,8-Dihydroneopterin 3'-triphosphate <=> Dihydroneopterin phosphate. Reaction R04638. No gene is listed for this step.
(6) Dihydroneopterin phosphate <=> 7,8-Dihydroneopterin. Reaction R04621. No gene is listed for this step.
(7) 7,8-Dihydroneopterin <=> 6-(Hydroxymethyl)-7,8-dihydropterin. 7,8-Dihydroneopterin <=> Glycolaldehyde + 6-(Hydroxymethyl)-7,8-dihydropterin (R03504, EC 4.1.2.25). Catalysed by 7,8-dihydroneopterin aldolase/epimerase/oxygenase: AX10_09580.
(8) 6-(Hydroxymethyl)-7,8-dihydropterin <=> 6-Hydroxymethyl-7,8-dihydropterin diphosphate. ATP + 6-(Hydroxymethyl)-7,8-dihydropterin <=> AMP + 6-Hydroxymethyl-7,8-dihydropterin diphosphate (R03503, EC 2.7.6.3). Catalysed by 2-amino-4-hydroxy-6-hydroxymethyldihydropteridine diphosphokinase: AX10_09585.
(9) From the product of step 7: 6-(Hydroxymethyl)-7,8-dihydropterin <=> Dihydropteroate. 6-(Hydroxymethyl)-7,8-dihydropterin + 4-Aminobenzoate <=> Dihydropteroate + H2O (R03066, EC 2.5.1.15). Catalysed by dihydropteroate synthase: AX10_09575.
(10) From the product of step 8: 6-Hydroxymethyl-7,8-dihydropterin diphosphate <=> Dihydropteroate. 6-Hydroxymethyl-7,8-dihydropterin diphosphate + 4-Aminobenzoate <=> Diphosphate + Dihydropteroate (R03067, EC 2.5.1.15). Catalysed by dihydropteroate synthase: AX10_09575.
(11) Dihydropteroate <=> Dihydrofolate. ATP + Dihydropteroate + L-Glutamate <=> ADP + Orthophosphate + Dihydrofolate (R02237, EC 6.3.2.12, 6.3.2.17). Catalysed by dihydrofolate synthase / folylpolyglutamate synthase: AX10_01840.
(12) Dihydrofolate <=> Tetrahydrofolate. Tetrahydrofolate + NAD+ <=> Dihydrofolate + NADH + H+ (R00936, EC 1.5.1.3). Catalysed by dihydrofolate reductase: AX10_03605. Alternatively: Tetrahydrofolate + NADP+ <=> Dihydrofolate + NADPH + H+ (R00939, EC 1.5.1.3). Catalysed by dihydrofolate reductase: AX10_03605.

[Reductive pentose phosphate cycle (Calvin cycle) (module M00165, partly present)]
(1) CO2 + D-Ribulose 1,5-bisphosphate <=> 3-Phospho-D-glycerate. Reaction R00024. No gene is listed for this step.
(2) 3-Phospho-D-glycerate <=> 3-Phospho-D-glyceroyl phosphate. Reaction R01512 (AX10_06355), as in step 7 of module M00001.
(3) 3-Phospho-D-glyceroyl phosphate <=> D-Glyceraldehyde 3-phosphate. Reaction R01061 (AX10_06360), as in step 6 of module M00001.
(4) D-Glyceraldehyde 3-phosphate <=> Glycerone phosphate. Reaction R01015 (AX10_06350, AX10_10280), as in step 5 of module M00001.
(5) D-Glyceraldehyde 3-phosphate + Glycerone phosphate <=> D-Fructose 1,6-bisphosphate. Reaction R01068 (AX10_04950, AX10_04955, AX10_10345), as in step 4 of module M00001.
(6) D-Fructose 1,6-bisphosphate <=> D-Fructose 6-phosphate. D-Fructose 1,6-bisphosphate + H2O <=> D-Fructose 6-phosphate + Orthophosphate (R00762, EC 3.1.3.11). Catalysed by fructose-1,6-bisphosphatase III: AX10_12680.
(7) D-Fructose 6-phosphate + D-Glyceraldehyde 3-phosphate <=> D-Erythrose 4-phosphate + D-Xylulose 5-phosphate. Reaction R01067 (AX10_00600, AX10_07445, AX10_10260, AX10_13735, AX10_13740), as in step 8 of module M00004.
(8) D-Erythrose 4-phosphate + Glycerone phosphate <=> Sedoheptulose 1,7-bisphosphate. Sedoheptulose 1,7-bisphosphate <=> Glycerone phosphate + D-Erythrose 4-phosphate (R01829, EC 4.1.2.13). Catalysed by fructose-bisphosphate aldolase, class II: AX10_04950, AX10_04955, AX10_10345.
(9) From the product of step 7: D-Erythrose 4-phosphate + D-Fructose 6-phosphate <=> Sedoheptulose 7-phosphate + D-Glyceraldehyde 3-phosphate. Reaction R08575 (AX10_07890, AX10_10265), as in step 7 of module M00004.
(10) From the product of step 8: Sedoheptulose 1,7-bisphosphate <=> Sedoheptulose 7-phosphate. Reaction R01845. No gene is listed for this step.
(11) Sedoheptulose 7-phosphate + D-Glyceraldehyde 3-phosphate <=> D-Ribose 5-phosphate + D-Xylulose 5-phosphate. Reaction R01641 (AX10_00600, AX10_07445, AX10_10260, AX10_13735, AX10_13740), as in step 6 of module M00004.
(12) D-Ribose 5-phosphate <=> D-Ribulose 5-phosphate. Reaction R01056 (AX10_13445, AX10_07455, AX10_07520, AX10_10275, AX10_11010, AX10_12225), as in step 5 of module M00004.
(13) From the product of step 11: D-Xylulose 5-phosphate <=> D-Ribulose 5-phosphate. Reaction R01529 (AX10_03325, AX10_07440, AX10_07450, AX10_11015, AX10_11045, AX10_12220), as in step 4 of module M00004.
(14) D-Ribulose 5-phosphate <=> D-Ribulose 1,5-bisphosphate. Reaction R01523. No gene is listed for this step.

[Heme biosynthesis, plants and bacteria, glutamate => heme (module M00121, partly present)]
(1) L-Glutamate <=> L-Glutamyl-tRNA(Glu). tRNA(Glu) + L-Glutamate + ATP <=> L-Glutamyl-tRNA(Glu) + Diphosphate + AMP (R05578, EC 6.1.1.24). Catalysed by nondiscriminating glutamyl-tRNA synthetase: AX10_09715.
(2) L-Glutamyl-tRNA(Glu) <=> (S)-4-Amino-5-oxopentanoate. Reaction R04109 (AX10_01870), as in step 1 of module M00926.
(3) (S)-4-Amino-5-oxopentanoate <=> 5-Aminolevulinate. Reaction R02272 (AX10_01850, AX10_02640), as in step 2 of module M00926.
(4) 5-Aminolevulinate <=> Porphobilinogen. Reaction R00036 (AX10_01855), as in step 3 of module M00926.
(5) Porphobilinogen <=> Hydroxymethylbilane. Reaction R00084 (AX10_01865), as in step 4 of module M00926.
(6) Hydroxymethylbilane <=> Uroporphyrinogen III. Reaction R03165 (AX10_01860, AX10_14510), as in step 5 of module M00926.
(7) Uroporphyrinogen III <=> Coproporphyrinogen III. Reaction R03197 (hemE), as in step 6 of module M00926.
(8) Coproporphyrinogen III <=> Protoporphyrinogen IX. Coproporphyrinogen III + 2 S-Adenosyl-L-methionine <=> Protoporphyrinogen IX + 2 CO2 + 2 L-Methionine + 2 5'-Deoxyadenosine (R06895, EC 1.3.98.3). Catalysed by oxygen-independent coproporphyrinogen III oxidase: AX10_01460.
(9) Protoporphyrinogen IX <=> Protoporphyrin. Protoporphyrinogen IX + 3 Oxygen <=> Protoporphyrin + 3 Hydrogen peroxide (R03222, EC 1.3.3.4). Catalysed by protoporphyrinogen/coproporphyrinogen III oxidase: AX10_12955.
(10) Protoporphyrin <=> Heme. Protoporphyrin + Fe2+ <=> Heme + 2 H+ (R00310, EC 4.98.1.1). Catalysed by protoporphyrin/coproporphyrin ferrochelatase: AX10_05350.

[Lysine biosynthesis, succinyl-DAP pathway, aspartate => lysine (module M00016, partly present)]
(1) L-Aspartate <=> 4-Phospho-L-aspartate. Reaction R00480 (AX10_01260, AX10_05935, AX10_14680), as in step 1 of module M00525.
(2) 4-Phospho-L-aspartate <=> L-Aspartate 4-semialdehyde. Reaction R02291 (AX10_01265), as in step 2 of module M00525.
(3) L-Aspartate 4-semialdehyde <=> (2S,4S)-4-Hydroxy-2,3,4,5-tetrahydrodipicolinate. Reaction R10147 (AX10_01255), as in step 3 of module M00525.
(4) (2S,4S)-4-Hydroxy-2,3,4,5-tetrahydrodipicolinate <=> 2,3,4,5-Tetrahydrodipicolinate. Reaction R04198 (AX10_03775), as in step 4 of module M00525. Alternatively: Reaction R04199 (AX10_03775), as in step 4 of module M00525.
(5) 2,3,4,5-Tetrahydrodipicolinate <=> N-Succinyl-2-L-amino-6-oxoheptanedioate. Reaction R04365. No gene is listed for this step.
(6) N-Succinyl-2-L-amino-6-oxoheptanedioate <=> N-Succinyl-LL-2,6-diaminoheptanedioate. N-Succinyl-LL-2,6-diaminoheptanedioate + 2-Oxoglutarate <=> N-Succinyl-2-L-amino-6-oxoheptanedioate + L-Glutamate (R04475, EC 2.6.1.17). Catalysed by acetylornithine/N-succinyldiaminopimelate aminotransferase: argD.
(7) N-Succinyl-LL-2,6-diaminoheptanedioate <=> LL-2,6-Diaminoheptanedioate. N-Succinyl-LL-2,6-diaminoheptanedioate + H2O <=> Succinate + LL-2,6-Diaminoheptanedioate (R02734, EC 3.5.1.18). Catalysed by succinyl-diaminopimelate desuccinylase: AX10_02190, AX10_09845.
(8) LL-2,6-Diaminoheptanedioate <=> meso-2,6-Diaminoheptanedioate. Reaction R02735 (AX10_04330), as in step 8 of module M00525.
(9) meso-2,6-Diaminoheptanedioate <=> L-Lysine. Reaction R00451 (AX10_03995), as in step 9 of module M00525.

[Cobalamin biosynthesis, cobyrinate a,c-diamide => cobalamin (module M00122, partly present)]
(1) Cob(II)yrinate a,c diamide <=> Adenosyl cobyrinate a,c diamide. 2 ATP + 2 Cob(II)yrinate a,c diamide + [Reduced NADPH---hemoprotein reductase] <=> 2 Triphosphate + 2 Adenosyl cobyrinate a,c diamide + [Oxidized NADPH---hemoprotein reductase] (R12184, EC 2.5.1.17). Catalysed by cob(I)alamin adenosyltransferase: AX10_14550.
(2) Adenosyl cobyrinate a,c diamide <=> Adenosyl cobyrinate hexaamide. Adenosyl cobyrinate a,c diamide + 4 L-Glutamine + 4 ATP + 4 H2O <=> Adenosyl cobyrinate hexaamide + 4 L-Glutamate + 4 Orthophosphate + 4 ADP (R05225, EC 6.3.5.10). Catalysed by adenosylcobyric acid synthase: AX10_14545.
(3) Adenosyl cobyrinate hexaamide <=> Adenosyl cobinamide. ATP + Adenosyl cobyrinate hexaamide + (R)-1-Aminopropan-2-ol <=> ADP + Orthophosphate + Adenosyl cobinamide (R07302, EC 6.3.1.10). Catalysed by adenosylcobinamide-phosphate synthase: AX10_14465.
(4) Adenosyl cobinamide <=> Adenosyl cobinamide phosphate. Adenosyl cobinamide + ATP <=> Adenosyl cobinamide phosphate + ADP (R05221, EC 2.7.1.156). Catalysed by adenosylcobinamide kinase / adenosylcobinamide-phosphate guanylyltransferase: AX10_14240. Alternatively: Adenosyl cobinamide + GTP <=> Adenosyl cobinamide phosphate + GDP (R06558, EC 2.7.1.156). Catalysed by adenosylcobinamide kinase / adenosylcobinamide-phosphate guanylyltransferase: AX10_14240.
Alternative to steps 3-4: Adenosyl cobyrinate hexaamide <=> Adenosyl cobinamide phosphate. Adenosyl cobyrinate hexaamide + D-1-Aminopropan-2-ol O-phosphate + ATP <=> Adenosyl cobinamide phosphate + ADP + Orthophosphate (R06529, EC 6.3.1.10). Catalysed by adenosylcobinamide-phosphate synthase: AX10_14465.
(5) Adenosyl cobinamide phosphate <=> Adenosine-GDP-cobinamide. Adenosyl cobinamide phosphate + GTP <=> Adenosine-GDP-cobinamide + Diphosphate (R05222, EC 2.7.7.62). Catalysed by adenosylcobinamide kinase / adenosylcobinamide-phosphate guanylyltransferase: AX10_14240.
(6) New starting compound: Dimethylbenzimidazole <=> N1-(5-Phospho-alpha-D-ribosyl)-5,6-dimethylbenzimidazole. Reaction R04148. No gene is listed for this step.
(7) N1-(5-Phospho-alpha-D-ribosyl)-5,6-dimethylbenzimidazole <=> alpha-Ribazole. N1-(5-Phospho-alpha-D-ribosyl)-5,6-dimethylbenzimidazole + H2O <=> alpha-Ribazole + Orthophosphate (R04594, EC 3.1.3.73). Catalysed by alpha-ribazole phosphatase: AX10_14250.
(8) Adenosine-GDP-cobinamide + alpha-Ribazole <=> Cobamide coenzyme. Cobamide coenzyme + GMP <=> Adenosine-GDP-cobinamide + alpha-Ribazole (R05223, EC 2.7.8.26). Catalysed by adenosylcobinamide-GDP ribazoletransferase: AX10_14245.

[Reductive citrate cycle (Arnon-Buchanan cycle) (module M00173, partly present)]
(1) Acetyl-CoA <=> Pyruvate. Reaction R01196 (AX10_12675), as in the alternative to steps 1-3 of module M00307. Alternatively: Reaction R10866 (AX10_12675), as in the alternative to steps 1-3 of module M00307.
(2) Pyruvate <=> Phosphoenolpyruvate. ATP + Pyruvate + Orthophosphate <=> AMP + Phosphoenolpyruvate + Diphosphate (R00206, EC 2.7.9.1). Catalysed by pyruvate, orthophosphate dikinase: AX10_03575.
(3) Phosphoenolpyruvate <=> Oxaloacetate. Reaction R00345. No gene is listed for this step.
Alternative to steps 2-3: Pyruvate <=> Oxaloacetate. ATP + Pyruvate + HCO3- <=> ADP + Orthophosphate + Oxaloacetate (R00344, EC 6.4.1.1). Catalysed by pyruvate carboxylase: AX10_13940.
(4) Oxaloacetate <=> (S)-Malate. Reaction R00342. No gene is listed for this step.
(5) (S)-Malate <=> Fumarate. (S)-Malate <=> Fumarate + H2O (R01082, EC 4.2.1.2). Catalysed by fumarate hydratase, class II: fumC (AX10_05420).
(6) Fumarate <=> Succinate. Reaction R02164 or R00402. No gene is listed for this step.
(7) Succinate <=> Succinyl-CoA. Reaction R00405. No gene is listed for this step.
(8) Succinyl-CoA <=> 2-Oxoglutarate. Reaction R01197. No gene is listed for this step.
(9) 2-Oxoglutarate <=> Isocitrate. Reaction R00267 (AX10_01915), as in step 3 of module M00010.
(10) Isocitrate <=> cis-Aconitate. Reaction R01900 (AX10_02295), as in step 2 of module M00010.
(11) cis-Aconitate <=> Citrate. Reaction R01325 (AX10_02295), as in step 2 of module M00010.
(12) Citrate <=> (3S)-Citryl-CoA. Reaction R01322. No gene is listed for this step.
(13) (3S)-Citryl-CoA <=> Oxaloacetate + Acetyl-CoA. Reaction R00354. No gene is listed for this step.

[Pimeloyl-ACP biosynthesis, BioC-BioH pathway, malonyl-ACP => pimeloyl-ACP (module M00572, partly present)]
(1) Malonyl-[acyl-carrier protein] <=> Malonyl-[acp] methyl ester. Reaction R09543. No gene is listed for this step.
(2) Malonyl-[acp] methyl ester <=> 3-Ketoglutaryl-[acp] methyl ester. Malonyl-[acp] methyl ester + Malonyl-[acyl-carrier protein] <=> 3-Ketoglutaryl-[acp] methyl ester + CO2 + Acyl-carrier protein (R10115, EC 2.3.1.179). Catalysed by 3-oxoacyl-[acyl-carrier-protein] synthase II: AX10_05300.
(3) 3-Ketoglutaryl-[acp] methyl ester <=> 3-Hydroxyglutaryl-[acp] methyl ester. 3-Ketoglutaryl-[acp] methyl ester + NADPH + H+ <=> 3-Hydroxyglutaryl-[acp] methyl ester + NADP+ (R10116, EC 1.1.1.100). Catalysed by 3-oxoacyl-[acyl-carrier protein] reductase: fabG, AX10_03270, AX10_08260.
(4) 3-Hydroxyglutaryl-[acp] methyl ester <=> Enoylglutaryl-[acp] methyl ester. 3-Hydroxyglutaryl-[acp] methyl ester <=> Enoylglutaryl-[acp] methyl ester + H2O (R10117, EC 4.2.1.59). Catalysed by 3-hydroxyacyl-[acyl-carrier-protein] dehydratase: AX10_06690.
(5) Enoylglutaryl-[acp] methyl ester <=> Glutaryl-[acp] methyl ester. Enoylglutaryl-[acp] methyl ester + NADPH + H+ <=> Glutaryl-[acp] methyl ester + NADP+ (R10118, EC 1.3.1.10). Catalysed by enoyl-[acyl-carrier protein] reductase I: AX10_13415.
(6) Glutaryl-[acp] methyl ester <=> 3-Ketopimeloyl-[acp] methyl ester. Glutaryl-[acp] methyl ester + Malonyl-[acyl-carrier protein] <=> 3-Ketopimeloyl-[acp] methyl ester + CO2 + Acyl-carrier protein (R10119, EC 2.3.1.179). Catalysed by 3-oxoacyl-[acyl-carrier-protein] synthase II: AX10_05300.
(7) 3-Ketopimeloyl-[acp] methyl ester <=> 3-Hydroxypimeloyl-[acp] methyl ester. 3-Ketopimeloyl-[acp] methyl ester + NADPH + H+ <=> 3-Hydroxypimeloyl-[acp] methyl ester + NADP+ (R10120, EC 1.1.1.100). Catalysed by 3-oxoacyl-[acyl-carrier protein] reductase: fabG, AX10_03270, AX10_08260.
(8) 3-Hydroxypimeloyl-[acp] methyl ester <=> Enoylpimeloyl-[acp] methyl ester. 3-Hydroxypimeloyl-[acp] methyl ester <=> Enoylpimeloyl-[acp] methyl ester + H2O (R10121, EC 4.2.1.59). Catalysed by 3-hydroxyacyl-[acyl-carrier-protein] dehydratase: AX10_06690.
(9) Enoylpimeloyl-[acp] methyl ester <=> Pimeloyl-[acyl-carrier protein] methyl ester. Enoylpimeloyl-[acp] methyl ester + NADPH + H+ <=> Pimeloyl-[acyl-carrier protein] methyl ester + NADP+ (R10122, EC 1.3.1.10). Catalysed by enoyl-[acyl-carrier protein] reductase I: AX10_13415.
(10) Pimeloyl-[acyl-carrier protein] methyl ester <=> Pimeloyl-[acyl-carrier protein]. Reaction R09725. No gene is listed for this step.

[Cobalamin biosynthesis, aerobic, uroporphyrinogen III => precorrin 2 => cobyrinate a,c-diamide (module M00925, partly present)]
(1) Uroporphyrinogen III <=> Precorrin 2. Reaction R03194 (AX10_14510), as in step 1 of module M00924.
(2) Precorrin 2 <=> Precorrin 3A. S-Adenosyl-L-methionine + Precorrin 2 <=> S-Adenosyl-L-homocysteine + Precorrin 3A + H+ (R03948, EC 2.1.1.130). Catalysed by precorrin-2/cobalt-factor-2 C20-methyltransferase: AX10_14520.
(3) Precorrin 3A <=> Precorrin 3B. Reaction R05217. No gene is listed for this step.
(4) Precorrin 3B <=> Precorrin 4. S-Adenosyl-L-methionine + Precorrin 3B <=> S-Adenosyl-L-homocysteine + Precorrin 4 (R05180, EC 2.1.1.131). Catalysed by precorrin-3B C17-methyltransferase / cobalt-factor III methyltransferase: cbiH.
(5) Precorrin 4 <=> Precorrin 5. S-Adenosyl-L-methionine + Precorrin 4 <=> S-Adenosyl-L-homocysteine + Precorrin 5 (R05181, EC 2.1.1.133). Catalysed by precorrin-4/cobalt-precorrin-4 C11-methyltransferase: cbiF.
(6) Precorrin 5 <=> Precorrin 6X. Reaction R05219. No gene is listed for this step.
(7) Precorrin 6X <=> Precorrin 6Y. Precorrin 6Y + NADP+ <=> Precorrin 6X + NADPH + H+ (R05150, EC 1.3.1.54). Catalysed by precorrin-6A/cobalt-precorrin-6A reductase: AX10_14505.
(8) Precorrin 6Y <=> Precorrin 8X. Reaction R05149. No gene is listed for this step.
(9) Precorrin 8X <=> Hydrogenobyrinate (R05177, EC 5.4.99.61). Catalysed by precorrin-8X/cobalt-precorrin-8 methylmutase: cbiC.
(10) Hydrogenobyrinate <=> Hydrogenobyrinate a,c diamide. Hydrogenobyrinate + 2 L-Glutamine + 2 ATP + 2 H2O <=> Hydrogenobyrinate a,c diamide + 2 Orthophosphate + 2 L-Glutamate + 2 ADP (R05224, EC 6.3.5.9). Catalysed by cobyrinic acid a,c-diamide synthase: AX10_14460.
(11) Hydrogenobyrinate a,c diamide <=> Cob(II)yrinate a,c diamide. Reaction R05227. No gene is listed for this step.

[De novo pyrimidine biosynthesis, glutamine (+ PRPP) => UMP (module M00051, partly present)]
(1) L-Glutamine <=> Carbamoyl phosphate. 2 ATP + L-Glutamine + HCO3- + H2O <=> 2 ADP + Orthophosphate + L-Glutamate + Carbamoyl phosphate (R00575, EC 6.3.5.5). Catalysed by carbamoyl-phosphate synthase large subunit: AX10_03410; carbamoyl-phosphate synthase small subunit: AX10_03415.
(2) Carbamoyl phosphate <=> N-Carbamoyl-L-aspartate. Carbamoyl phosphate + L-Aspartate <=> Orthophosphate + N-Carbamoyl-L-aspartate (R01397, EC 2.1.3.2). Catalysed by aspartate carbamoyltransferase catalytic subunit: AX10_03425.
(3) N-Carbamoyl-L-aspartate <=> (S)-Dihydroorotate. (S)-Dihydroorotate + H2O <=> N-Carbamoyl-L-aspartate (R01993, EC 3.5.2.3). Catalysed by dihydroorotase: AX10_03420.
(4) (S)-Dihydroorotate <=> Orotate. (S)-Dihydroorotate + NAD+ <=> Orotate + H+ + NADH (R01869, EC 1.3.1.14). Catalysed by dihydroorotate dehydrogenase electron transfer subunit: AX10_03405; dihydroorotate dehydrogenase (NAD+) catalytic subunit: AX10_03400.
(5) Orotate + 5-Phospho-alpha-D-ribose 1-diphosphate <=> Orotidine 5'-phosphate. Orotidine 5'-phosphate + Diphosphate <=> Orotate + 5-Phospho-alpha-D-ribose 1-diphosphate (R01870, EC 2.4.2.10). Catalysed by orotate phosphoribosyltransferase: AX10_03390.
(6) Orotidine 5'-phosphate <=> UMP. Orotidine 5'-phosphate <=> UMP + CO2 (R00965, EC 4.1.1.23). Catalysed by orotidine-5'-phosphate decarboxylase: AX10_03395.

[C5 isoprenoid biosynthesis, mevalonate pathway (module M00095, partly present)]
(1) Acetyl-CoA <=> Acetoacetyl-CoA. 2 Acetyl-CoA <=> CoA + Acetoacetyl-CoA (R00238, EC 2.3.1.9). Catalysed by acetyl-CoA C-acetyltransferase: AX10_01150.
(2) Acetoacetyl-CoA + Acetyl-CoA <=> (S)-3-Hydroxy-3-methylglutaryl-CoA. (S)-3-Hydroxy-3-methylglutaryl-CoA + CoA <=> Acetyl-CoA + H2O + Acetoacetyl-CoA (R01978, EC 2.3.3.10). Catalysed by hydroxymethylglutaryl-CoA synthase: AX10_01155.
(3) (S)-3-Hydroxy-3-methylglutaryl-CoA <=> (R)-Mevalonate. Reaction R02082. No gene is listed for this step.
(4) (R)-Mevalonate <=> (R)-5-Phosphomevalonate. ATP + (R)-Mevalonate <=> ADP + (R)-5-Phosphomevalonate (R02245, EC 2.7.1.36). Catalysed by mevalonate kinase: AX10_08525.
(5) (R)-5-Phosphomevalonate <=> (R)-5-Diphosphomevalonate. ATP + (R)-5-Phosphomevalonate <=> ADP + (R)-5-Diphosphomevalonate (R03245, EC 2.7.4.2). Catalysed by phosphomevalonate kinase: AX10_08535.
(6) (R)-5-Diphosphomevalonate <=> Isopentenyl diphosphate. ATP + (R)-5-Diphosphomevalonate <=> ADP + Orthophosphate + Isopentenyl diphosphate + CO2 (R01121, EC 4.1.1.33). Catalysed by diphosphomevalonate decarboxylase: AX10_08530.
(7) Isopentenyl diphosphate <=> Dimethylallyl diphosphate. Reaction R01123 (AX10_00995), as in step 8 of module M00096.

[Phenylalanine biosynthesis, chorismate => phenylpyruvate => phenylalanine (module M00024, partly present)]
(1) Chorismate <=> Prephenate (R01715, EC 5.4.99.5). Catalysed by chorismate mutase: AX10_03870; 3-deoxy-7-phosphoheptulonate synthase / chorismate mutase: AX10_02090.
(2) Prephenate <=> Phenylpyruvate. Prephenate <=> Phenylpyruvate + H2O + CO2 (R01373, EC 4.2.1.51). Catalysed by prephenate dehydratase: AX10_01760.
(3) Phenylpyruvate <=> L-Phenylalanine. L-Phenylalanine + 2-Oxoglutarate <=> Phenylpyruvate + L-Glutamate (R00694, EC 2.6.1.1, 2.6.1.9). Catalysed by aspartate aminotransferase: AX10_03725; histidinol-phosphate aminotransferase: AX10_03865.

[Tyrosine biosynthesis, chorismate => HPP => tyrosine (module M00025, partly present)]
(1) Chorismate <=> Prephenate. Reaction R01715 (AX10_03870, AX10_02090), as in step 1 of module M00024.
(2) Prephenate <=> 3-(4-Hydroxyphenyl)pyruvate. Prephenate + NAD+ <=> 3-(4-Hydroxyphenyl)pyruvate + CO2 + NADH + H+ (R01728, EC 1.3.1.12). Catalysed by prephenate dehydrogenase: AX10_03860.
(3) 3-(4-Hydroxyphenyl)pyruvate <=> L-Tyrosine. L-Tyrosine + 2-Oxoglutarate <=> 3-(4-Hydroxyphenyl)pyruvate + L-Glutamate (R00734, EC 2.6.1.1, 2.6.1.9). Catalysed by aspartate aminotransferase: AX10_03725; histidinol-phosphate aminotransferase: AX10_03865.

[GABA (gamma-Aminobutyrate) shunt (module M00027, partly present)]
(1) L-Glutamate <=> 4-Aminobutanoate. L-Glutamate <=> 4-Aminobutanoate + CO2 (R00261, EC 4.1.1.15). Catalysed by glutamate decarboxylase: AX10_05790, AX10_06235, AX10_10790.
(2) 4-Aminobutanoate <=> Succinate semialdehyde. Reaction R01648 or R10178. No gene is listed for this step.
(3) Succinate semialdehyde <=> Succinate. Succinate semialdehyde + NAD+ + H2O <=> Succinate + NADH + H+ (R00713, EC 1.2.1.16). Catalysed by succinate-semialdehyde dehydrogenase / glutarate-semialdehyde dehydrogenase: gabD (AX10_13130). Alternatively: Succinate semialdehyde + NADP+ + H2O <=> Succinate + NADPH + H+ (R00714, EC 1.2.1.16, 1.2.1.79). Catalysed by succinate-semialdehyde dehydrogenase / glutarate-semialdehyde dehydrogenase: gabD.

[Isoleucine biosynthesis, pyruvate => 2-oxobutanoate (module M00535, partly present)]
(1) Pyruvate <=> (R)-2-Methylmalate. Reaction R07399. No gene is listed for this step.
(2) (R)-2-Methylmalate <=> 2-Methylmaleate. (R)-2-Methylmalate <=> 2-Methylmaleate + H2O (R03896, EC 4.2.1.35). Catalysed by 3-isopropylmalate/(R)-2-methylmalate dehydratase large subunit: AX10_04185; 3-isopropylmalate/(R)-2-methylmalate dehydratase small subunit: leuD.
(3) 2-Methylmaleate <=> D-erythro-3-Methylmalate. 2-Methylmaleate + H2O <=> D-erythro-3-Methylmalate (R03898, EC 4.2.1.35). Catalysed by 3-isopropylmalate/(R)-2-methylmalate dehydratase large subunit: AX10_04185; 3-isopropylmalate/(R)-2-methylmalate dehydratase small subunit: leuD.
(4) D-erythro-3-Methylmalate <=> 2-Oxobutanoate. 2-Oxobutanoate + CO2 + NADH + H+ <=> D-erythro-3-Methylmalate + NAD+ (R00994, EC 1.1.1.85). Catalysed by 3-isopropylmalate dehydrogenase: AX10_04180.

[Cysteine biosynthesis, methionine => cysteine (module M00609, partly present)]
(1) L-Methionine <=> S-Adenosyl-L-methionine. Orthophosphate + Diphosphate + S-Adenosyl-L-methionine <=> ATP + L-Methionine + H2O (R00177, EC 2.5.1.6). Catalysed by S-adenosylmethionine synthetase: AX10_02415.
(2) S-Adenosyl-L-methionine <=> S-Adenosyl-L-homocysteine. Reaction R10404. No gene is listed for this step.
